Glyoxylate and dicarboxylate metabolism - Lacticaseibacillus paracasei BD-II
KEGG pathway lcs00630
Organism: Lacticaseibacillus paracasei BD-II (Prokaryotes > Bacteria > Bacilli > Lacticaseibacillus)
Projected from a reference pathway through KEGG orthologs, so not all of it need apply to this organism.
Class: Metabolism > Carbohydrate metabolism

## Reactions
Acetyl-CoA => Acetoacetyl-CoA. 2 Acetyl-CoA <=> CoA + Acetoacetyl-CoA (R00238, EC 2.3.1.9). Catalysed by acetyl-CoA C-acetyltransferase: atoB2 (LCBD_1983).
2-Phosphoglycolate => Glycolate. 2-Phosphoglycolate + H2O <=> Glycolate + Orthophosphate (R01334, EC 3.1.3.18). Catalysed by phosphoglycolate phosphatase: LCBD_0831.
Glycolate + Oxygen <=> Glyoxylate + Hydrogen peroxide (R00475, EC 1.1.3.15). Catalysed by glycolate dehydrogenase FAD-linked subunit: LCBD_2489.
Glycine => L-Serine. 5,10-Methylenetetrahydrofolate + Glycine + H2O <=> Tetrahydrofolate + L-Serine (R00945, EC 2.1.2.1). Catalysed by glycine hydroxymethyltransferase: glyA (LCBD_1357).
Glycine => Ammonia. Glycine + Tetrahydrofolate + NAD+ <=> 5,10-Methylenetetrahydrofolate + Ammonia + CO2 + NADH + H+ (R01221, EC 1.4.1.27). Catalysed by dihydrolipoyl dehydrogenase: LCBD_1516, LCBD_1649.
Oxalate => Oxalyl-CoA. ATP + Oxalate + CoA <=> AMP + Diphosphate + Oxalyl-CoA (R01558, EC 6.2.1.8). Catalysed by oxalate---CoA ligase: LCBD_2638.
Glycolaldehyde <=> Glycolate. Glycolaldehyde + NAD+ + H2O <=> Glycolate + NADH + H+ (R01333, EC 1.2.1.21). Catalysed by lactaldehyde dehydrogenase / glycolaldehyde dehydrogenase: gabD-2 (LCBD_2608).
Glycolate => Glyoxylate. Glycolate + Acceptor <=> Glyoxylate + Reduced acceptor (R00476, EC 1.1.99.14). Catalysed by glycolate dehydrogenase FAD-linked subunit: LCBD_2489.
L-Glutamate => L-Glutamine. ATP + L-Glutamate + Ammonia <=> ADP + Orthophosphate + L-Glutamine (R00253, EC 6.3.1.2). Catalysed by glutamine synthetase: LCBD_0504, glnA (LCBD_1853).
4-Hydroxy-2-oxoglutarate <=> Pyruvate + Glyoxylate (R00470, EC 4.1.3.42). Catalysed by 2-dehydro-3-deoxyphosphogluconate aldolase / (4S)-4-hydroxy-2-oxoglutarate aldolase: eda (LCBD_0052), LCBD_2889.
